ecModel_batch (SysBioChalmers/EnzymeConstrained_humanModels): Vitamin D metabolism
Organism: Homo sapiens
58 reactions and 5 genes.

1. HMR 2114
   provitamin D3 → vitamin D3  (cytosol)

2. (No1)
   H+ [cytosol] + NADPH [cytosol] + O2 [cytosol] + vitamin D3 [cytosol] + 0.034722 prot_Q6VVX0 [extracellular] → calcidiol [cytosol] + H2O [cytosol] + NADP+ [cytosol]
   Genes: CYP2R1

3. (arm)
   calcidiol + H+ + NADPH + O2 → pmet_HMR_2129  (cytosol)
   Genes: COQ6 or CYP2E1 or CYP4V2

4. (No1)
   1.177e-05 prot_Q9Y2Z9 [extracellular] + pmet_HMR_2129 [cytosol] → 23s,25-dihydroxyvitamin D3 [cytosol] + H2O [cytosol] + NADP+ [cytosol]
   Genes: COQ6

5. (arm)
   23s,25-dihydroxyvitamin D3 + H+ + NADH + O2 → pmet_HMR_2131  (cytosol)
   Genes: COQ6 or CYP2E1 or CYP4V2

6. (No1)
   0.00099206 prot_Q9Y2Z9 [extracellular] + pmet_HMR_2131 [cytosol] → 23S,25,26-trihydroxyvitamin D3 [cytosol] + H2O [cytosol] + NAD+ [cytosol]
   Genes: COQ6

7. (arm)
   23S,25,26-trihydroxyvitamin D3 + O2 → pmet_HMR_2133  (cytosol)
   Genes: COQ6 or CYP2E1 or CYP4V2

8. (No1)
   1.7147e-05 prot_Q9Y2Z9 [extracellular] + pmet_HMR_2133 [cytosol] → 25-hydroxyvitamin D3-26,23-lactol [cytosol] + H2O2 [cytosol]
   Genes: COQ6

9. (arm)
   25-hydroxyvitamin D3-26,23-lactol + O2 → pmet_HMR_2135  (cytosol)
   Genes: COQ6 or CYP2E1 or CYP4V2

10. (No1)
   1.7147e-05 prot_Q9Y2Z9 [extracellular] + pmet_HMR_2135 [cytosol] → 25-hydroxyvitamin D3-26,23-lactone [cytosol] + H2O2 [cytosol]
   Genes: COQ6

11. (No2)
   1.7147e-05 prot_P05181 [extracellular] + pmet_HMR_2135 [cytosol] → 25-hydroxyvitamin D3-26,23-lactone [cytosol] + H2O2 [cytosol]
   Genes: CYP2E1

12. (No3)
   1.7147e-05 prot_Q6ZWL3 [extracellular] + pmet_HMR_2135 [cytosol] → 25-hydroxyvitamin D3-26,23-lactone [cytosol] + H2O2 [cytosol]
   Genes: CYP4V2

13. (No2)
   1.7147e-05 prot_P05181 [extracellular] + pmet_HMR_2133 [cytosol] → 25-hydroxyvitamin D3-26,23-lactol [cytosol] + H2O2 [cytosol]
   Genes: CYP2E1

14. (No3)
   1.7147e-05 prot_Q6ZWL3 [extracellular] + pmet_HMR_2133 [cytosol] → 25-hydroxyvitamin D3-26,23-lactol [cytosol] + H2O2 [cytosol]
   Genes: CYP4V2

15. (No2)
   0.00099206 prot_P05181 [extracellular] + pmet_HMR_2131 [cytosol] → 23S,25,26-trihydroxyvitamin D3 [cytosol] + H2O [cytosol] + NAD+ [cytosol]
   Genes: CYP2E1

16. (No3)
   0.00099206 prot_Q6ZWL3 [extracellular] + pmet_HMR_2131 [cytosol] → 23S,25,26-trihydroxyvitamin D3 [cytosol] + H2O [cytosol] + NAD+ [cytosol]
   Genes: CYP4V2

17. (No2)
   1.177e-05 prot_P05181 [extracellular] + pmet_HMR_2129 [cytosol] → 23s,25-dihydroxyvitamin D3 [cytosol] + H2O [cytosol] + NADP+ [cytosol]
   Genes: CYP2E1

18. (No3)
   1.177e-05 prot_Q6ZWL3 [extracellular] + pmet_HMR_2129 [cytosol] → 23s,25-dihydroxyvitamin D3 [cytosol] + H2O [cytosol] + NADP+ [cytosol]
   Genes: CYP4V2

19. (No1)
   H+ [mitochondria] + NADPH [mitochondria] + O2 [mitochondria] + vitamin D3 [mitochondria] + 1.177e-05 prot_P05181 [extracellular] → calcidiol [mitochondria] + H2O [mitochondria] + NADP+ [mitochondria]
   Genes: CYP2E1

20. (No1)
   calcidiol [mitochondria] + H+ [mitochondria] + NADPH [mitochondria] + O2 [mitochondria] + 0.039683 prot_Q07973 [extracellular] → (24R)-24,25-dihydroxycalciol [mitochondria] + H2O [mitochondria] + NADP+ [mitochondria]
   Genes: CYP24A1

21. HMR_8006
   (24R)-24,25-dihydroxycalciol + H+ + NADPH + O2 → calcitetrol + H2O + NADP+  (mitochondria)

22. (arm)
   calcitetrol + H+ + NADPH + O2 → pmet_HMR_2143  (mitochondria)
   Genes: COQ6 or CYP2E1 or CYP4V2

23. (No1)
   1.177e-05 prot_Q9Y2Z9 [extracellular] + pmet_HMR_2143 [mitochondria] → 24-oxo-1alpha,25-dihydroxyvitamin D3 [mitochondria] + 2 H2O [mitochondria] + NADP+ [mitochondria]
   Genes: COQ6

24. (arm)
   24-oxo-1alpha,25-dihydroxyvitamin D3 + H+ + NADPH + O2 → pmet_HMR_2145  (mitochondria)
   Genes: COQ6 or CYP2E1 or CYP4V2

25. (No1)
   1.177e-05 prot_Q9Y2Z9 [extracellular] + pmet_HMR_2145 [mitochondria] → 24-oxo-1alpha,23,25-trihydroxyvitamin D3 [mitochondria] + H2O [mitochondria] + NADP+ [mitochondria]
   Genes: COQ6

26. (No2)
   1.177e-05 prot_P05181 [extracellular] + pmet_HMR_2145 [mitochondria] → 24-oxo-1alpha,23,25-trihydroxyvitamin D3 [mitochondria] + H2O [mitochondria] + NADP+ [mitochondria]
   Genes: CYP2E1

27. (No3)
   1.177e-05 prot_Q6ZWL3 [extracellular] + pmet_HMR_2145 [mitochondria] → 24-oxo-1alpha,23,25-trihydroxyvitamin D3 [mitochondria] + H2O [mitochondria] + NADP+ [mitochondria]
   Genes: CYP4V2

28. (No2)
   1.177e-05 prot_P05181 [extracellular] + pmet_HMR_2143 [mitochondria] → 24-oxo-1alpha,25-dihydroxyvitamin D3 [mitochondria] + 2 H2O [mitochondria] + NADP+ [mitochondria]
   Genes: CYP2E1

29. (No3)
   1.177e-05 prot_Q6ZWL3 [extracellular] + pmet_HMR_2143 [mitochondria] → 24-oxo-1alpha,25-dihydroxyvitamin D3 [mitochondria] + 2 H2O [mitochondria] + NADP+ [mitochondria]
   Genes: CYP4V2

30. (reversible) (arm)
   calcidiol + H+ + NADPH + O2 → pmet_HMR_2130_REV  (mitochondria)
   Genes: COQ6 or CYP2E1 or CYP4V2

31. (reversible) (No1)
   1.177e-05 prot_Q9Y2Z9 [extracellular] + pmet_HMR_2130_REV [mitochondria] → 23s,25-dihydroxyvitamin D3 [mitochondria] + H2O [mitochondria] + NADP+ [mitochondria]
   Genes: COQ6

32. (arm)
   23s,25-dihydroxyvitamin D3 + H2O + NADP+ → pmet_HMR_2130  (mitochondria)
   Genes: COQ6 or CYP2E1 or CYP4V2

33. (No1)
   6.5669e-06 prot_Q9Y2Z9 [extracellular] + pmet_HMR_2130 [mitochondria] → calcidiol [mitochondria] + H+ [mitochondria] + NADPH [mitochondria] + O2 [mitochondria]
   Genes: COQ6

34. (No2)
   6.5669e-06 prot_P05181 [extracellular] + pmet_HMR_2130 [mitochondria] → calcidiol [mitochondria] + H+ [mitochondria] + NADPH [mitochondria] + O2 [mitochondria]
   Genes: CYP2E1

35. (No3)
   6.5669e-06 prot_Q6ZWL3 [extracellular] + pmet_HMR_2130 [mitochondria] → calcidiol [mitochondria] + H+ [mitochondria] + NADPH [mitochondria] + O2 [mitochondria]
   Genes: CYP4V2

36. (arm)
   23s,25-dihydroxyvitamin D3 + H+ + NADH + O2 → pmet_HMR_2132  (mitochondria)
   Genes: COQ6 or CYP2E1 or CYP4V2

37. (No1)
   0.00099206 prot_Q9Y2Z9 [extracellular] + pmet_HMR_2132 [mitochondria] → 23S,25,26-trihydroxyvitamin D3 [mitochondria] + H2O [mitochondria] + NAD+ [mitochondria]
   Genes: COQ6

38. (arm)
   23S,25,26-trihydroxyvitamin D3 + O2 → pmet_HMR_2134  (mitochondria)
   Genes: COQ6 or CYP2E1 or CYP4V2

39. (No1)
   1.7147e-05 prot_Q9Y2Z9 [extracellular] + pmet_HMR_2134 [mitochondria] → 25-hydroxyvitamin D3-26,23-lactol [mitochondria] + H2O2 [mitochondria]
   Genes: COQ6

40. (arm)
   25-hydroxyvitamin D3-26,23-lactol + O2 → pmet_HMR_2136  (mitochondria)
   Genes: COQ6 or CYP2E1 or CYP4V2

41. (No1)
   1.7147e-05 prot_Q9Y2Z9 [extracellular] + pmet_HMR_2136 [mitochondria] → 25-hydroxyvitamin D3-26,23-lactone [mitochondria] + H2O2 [mitochondria]
   Genes: COQ6

42. (No2)
   1.7147e-05 prot_P05181 [extracellular] + pmet_HMR_2136 [mitochondria] → 25-hydroxyvitamin D3-26,23-lactone [mitochondria] + H2O2 [mitochondria]
   Genes: CYP2E1

43. (No3)
   1.7147e-05 prot_Q6ZWL3 [extracellular] + pmet_HMR_2136 [mitochondria] → 25-hydroxyvitamin D3-26,23-lactone [mitochondria] + H2O2 [mitochondria]
   Genes: CYP4V2

44. (No2)
   1.7147e-05 prot_P05181 [extracellular] + pmet_HMR_2134 [mitochondria] → 25-hydroxyvitamin D3-26,23-lactol [mitochondria] + H2O2 [mitochondria]
   Genes: CYP2E1

45. (No3)
   1.7147e-05 prot_Q6ZWL3 [extracellular] + pmet_HMR_2134 [mitochondria] → 25-hydroxyvitamin D3-26,23-lactol [mitochondria] + H2O2 [mitochondria]
   Genes: CYP4V2

46. (No2)
   0.00099206 prot_P05181 [extracellular] + pmet_HMR_2132 [mitochondria] → 23S,25,26-trihydroxyvitamin D3 [mitochondria] + H2O [mitochondria] + NAD+ [mitochondria]
   Genes: CYP2E1

47. (No3)
   0.00099206 prot_Q6ZWL3 [extracellular] + pmet_HMR_2132 [mitochondria] → 23S,25,26-trihydroxyvitamin D3 [mitochondria] + H2O [mitochondria] + NAD+ [mitochondria]
   Genes: CYP4V2

48. (reversible) (No2)
   1.177e-05 prot_P05181 [extracellular] + pmet_HMR_2130_REV [mitochondria] → 23s,25-dihydroxyvitamin D3 [mitochondria] + H2O [mitochondria] + NADP+ [mitochondria]
   Genes: CYP2E1

49. (reversible) (No3)
   1.177e-05 prot_Q6ZWL3 [extracellular] + pmet_HMR_2130_REV [mitochondria] → 23s,25-dihydroxyvitamin D3 [mitochondria] + H2O [mitochondria] + NADP+ [mitochondria]
   Genes: CYP4V2

50. (No1)
   (24R)-24,25-dihydroxycalciol [cytosol] + H+ [cytosol] + NADH [cytosol] + O2 [cytosol] + 0.039683 prot_Q07973 [extracellular] → calcitetrol [cytosol] + H2O [cytosol] + NAD+ [cytosol]
   Genes: CYP24A1

51. (arm)
   calcitetrol + H+ + NADPH + O2 → pmet_HMR_2142  (cytosol)
   Genes: COQ6 or CYP2E1 or CYP4V2

52. (No1)
   1.177e-05 prot_Q9Y2Z9 [extracellular] + pmet_HMR_2142 [cytosol] → 24-oxo-1alpha,25-dihydroxyvitamin D3 [cytosol] + 2 H2O [cytosol] + NADP+ [cytosol]
   Genes: COQ6

53. (arm)
   24-oxo-1alpha,25-dihydroxyvitamin D3 + H+ + NADPH + O2 → pmet_HMR_2144  (cytosol)
   Genes: COQ6 or CYP2E1 or CYP4V2

54. (No1)
   1.177e-05 prot_Q9Y2Z9 [extracellular] + pmet_HMR_2144 [cytosol] → 24-oxo-1alpha,23,25-trihydroxyvitamin D3 [cytosol] + H2O [cytosol] + NADP+ [cytosol]
   Genes: COQ6

55. (No2)
   1.177e-05 prot_P05181 [extracellular] + pmet_HMR_2144 [cytosol] → 24-oxo-1alpha,23,25-trihydroxyvitamin D3 [cytosol] + H2O [cytosol] + NADP+ [cytosol]
   Genes: CYP2E1

56. (No3)
   1.177e-05 prot_Q6ZWL3 [extracellular] + pmet_HMR_2144 [cytosol] → 24-oxo-1alpha,23,25-trihydroxyvitamin D3 [cytosol] + H2O [cytosol] + NADP+ [cytosol]
   Genes: CYP4V2

57. (No2)
   1.177e-05 prot_P05181 [extracellular] + pmet_HMR_2142 [cytosol] → 24-oxo-1alpha,25-dihydroxyvitamin D3 [cytosol] + 2 H2O [cytosol] + NADP+ [cytosol]
   Genes: CYP2E1

58. (No3)
   1.177e-05 prot_Q6ZWL3 [extracellular] + pmet_HMR_2142 [cytosol] → 24-oxo-1alpha,25-dihydroxyvitamin D3 [cytosol] + 2 H2O [cytosol] + NADP+ [cytosol]
   Genes: CYP4V2

Genes: CYP2R1, CYP2E1, COQ6, CYP4V2, CYP24A1